Generated by homology with MetaCyc database (JunGeng/Microbiota-D3): oleate biosynthesis IV (anaerobic)
Organism: Streptococcus sp. C150
7 reactions and 3 genes.

- 7Z-hexadec-7-enoyl-ACPs + Malonyl-acyl-carrierprotein- + H+ → 9Z-3-oxo-octadec-9-enoyl-ACPs + Acyl carrier protein + CO2 in the system. (9Z)-3-oxo-octadec-9-enoyl-[acp] synthase (EC 2.3.1.179, 2.3.1.41), encoded by WP_008533842.1. PMID 11566998.
- 9Z-3-oxo-octadec-9-enoyl-ACPs + NADPH + H+ → 3R-9Z-3-hydroxy-octadec-9-enoyl-ACPs + NADP+ in the system. (9Z)-3-oxo-octadec-9-enoyl-[acp] reductase (EC 1.1.1.100), encoded by WP_008533841.1.
- 3Z-dodec-3-enoyl-ACPs + Malonyl-acyl-carrierprotein- + H+ → 5Z-3-oxo-tetradec-5-enoyl-ACPs + Acyl carrier protein + CO2 in the system. (5Z)-3-oxo-tetradec-5-enoyl-[acyl-carrier-protein] synthase (EC 2.3.1.179, 2.3.1.41), encoded by WP_008533842.1. PMID 11566998.
- 5Z-3-oxo-tetradec-5-enoyl-ACPs + NADPH + H+ → 3R-5Z-3-hydroxy-tetradec-5-enoyl-ACPs + NADP+ in the system. (5Z)-3-oxo-tetradec-5-enoyl-[acyl-carrier-protein] reductase (EC 1.1.1.100), encoded by WP_008533841.1.
- 5Z-tetradec-5-enoyl-ACPs + Malonyl-acyl-carrierprotein- + H+ → 7Z-3-oxo-hexadec-7-enoyl-ACPs + Acyl carrier protein + CO2 in the system. (7Z)-3-oxo-hexadec-7-enoyl-[acp] synthase (EC 2.3.1.179, 2.3.1.41), encoded by WP_008533842.1. PMID 11566998.
- 7Z-3-oxo-hexadec-7-enoyl-ACPs + NADPH + H+ → 3R-7Z-3-hydroxy-hexadec-7-enoyl-ACPs + NADP+ in the system. (7Z)-3-oxo-hexadec-7-enoyl-[acp] reductase (EC 1.1.1.100), encoded by WP_008533841.1.
- D-3-Hydroxydodecanoyl-[acp] → (2E)-Dodecenoyl-[acp] + H2O in the system. (3R)-3-hydroxydodecanoyl dehydratase;(R)-3-hydroxydodecanoyl-[acp] dehydratase;(3R)-3-hydroxydodecanoyl-[acyl-carrier protein] dehydratase;(R)3-hydroxydodecanoyl-[acp]-[acyl-carrier protein]hydro-lyase (trans-dodeca-2-enoyl-[acyl-carrier-protein]-forming) (EC 2.3.1.86, 2.3.1.85, 4.2.1.59), encoded by WP_002885470.1.

Genes: WP_008533842.1, WP_008533841.1, WP_002885470.1